EMBL GEMs Coprococcus eutactus ATCC 27759: Anaplerotic Reactions
Organism: Coprococcus eutactus ATCC 27759
5 reactions and 4 genes.
The model file names no subsystems; reactions are grouped by the subsystem or pathway that their identifiers have in BiGG, VMH, KEGG or MetaCyc, so a group may be only a fragment of its pathway.

1. Malic enzyme (NAD), EC 1.1.1.39
   L-Malate + NAD+ => CO2 + NADH + Pyruvate  (cytosol)
   Genes: NQ536_RS00675

2. Malic enzyme (NADP), EC 1.1.1.40
   L-Malate + NADP+ => CO2 + NADPH + Pyruvate  (cytosol)
   Genes: NQ536_RS00675

3. Inorganic diphosphatase, EC 3.6.1.1
   H2O + Diphosphate => H+ + 2 Phosphate  (cytosol)
   Genes: NQ536_RS09060 or NQ536_RS07150

4. Inorganic triphosphatase, EC 3.6.1.25
   H2O + Inorganic triphosphate => H+ + Phosphate + Diphosphate  (cytosol)
   Genes: NQ536_RS09060

5. Phosphoenolpyruvate carboxykinase, EC 4.1.1.49
   ATP + Oxaloacetate => ADP + CO2 + Phosphoenolpyruvate  (cytosol)
   Genes: pckA

Genes: NQ536_RS00675, NQ536_RS09060, NQ536_RS07150, pckA